AGORA2 Burkholderia cenocepacia AU 1054: Transport, periplasmatic (part 1 of 2)
Organism: Burkholderia cenocepacia AU 1054
370 reactions.

reaction | equation | compartment | EC | gene rule | PMID
(S)-propane-1,2-diol diffusion extracellular to periplasm | (S)-propane-1,2-diol [extracellular space] <-> (S)-propane-1,2-diol [periplasm] | several | - | - | -
S-Propane-1,2-diol facilitated transport, periplasmatic | (S)-propane-1,2-diol [periplasm] <-> (S)-propane-1,2-diol [cytosol] | several | - | - | -
2-Dehydro-3-deoxy-D-gluconate diffusion extracellular to periplasm | 2-Dehydro-3-deoxy-D-gluconate [extracellular space] <-> 2-Dehydro-3-deoxy-D-gluconate [periplasm] | several | - | - | -
2-dehydro-3-deoxy-D-gluconate transport via proton symport, reversible, periplasmatic | 2-Dehydro-3-deoxy-D-gluconate [periplasm] + H+ [periplasm] <-> 2-Dehydro-3-deoxy-D-gluconate [cytosol] + H+ [cytosol] | several | - | - | -
2-Hydroxyphenylacetate diffusion extracellular to periplasm | 2-Hydroxyphenylacetate [extracellular space] <-> 2-Hydroxyphenylacetate [periplasm] | several | - | - | -
2-Hydroxyphenylacetate transport in via proton symport reversible, periplasmatic | 2-Hydroxyphenylacetate [periplasm] + H+ [periplasm] <-> 2-Hydroxyphenylacetate [cytosol] + H+ [cytosol] | several | - | - | -
(3,4-dihydroxyphenyl)acetate diffusion extracellular to periplasm | (3,4-dihydroxyphenyl)acetate [extracellular space] <-> (3,4-dihydroxyphenyl)acetate [periplasm] | several | - | - | -
(3,4-dihydroxyphenyl)acetate transport in via proton symport reversible, periplasmatic | (3,4-dihydroxyphenyl)acetate [periplasm] + H+ [periplasm] <-> (3,4-dihydroxyphenyl)acetate [cytosol] + H+ [cytosol] | several | - | - | -
3-Hydroxyphenylacetate diffusion extracellular to periplasm | 3-Hydroxyphenylacetate [extracellular space] <-> 3-Hydroxyphenylacetate [periplasm] | several | - | - | -
3-Hydroxyphenylacetate transport in via proton symport reversible, periplasmatic | 3-Hydroxyphenylacetate [periplasm] + H+ [periplasm] <-> 3-Hydroxyphenylacetate [cytosol] + H+ [cytosol] | several | - | - | -
4-Aminobutanoate diffusion extracellular to periplasm | 4-Aminobutanoate [extracellular space] <-> 4-Aminobutanoate [periplasm] | several | - | - | -
Transport of 4-Aminobutyrate  via Proton Symport, Reversible, periplasmatic | 4-Aminobutanoate [periplasm] + H+ [periplasm] <-> 4-Aminobutanoate [cytosol] + H+ [cytosol] | several | - | - | -
(4-hydroxyphenyl)acetaldehyde diffusion extracellular to periplasm | (4-hydroxyphenyl)acetaldehyde [extracellular space] <-> (4-hydroxyphenyl)acetaldehyde [periplasm] | several | - | - | -
(4-hydroxyphenyl)acetaldehyde transport in via proton symport reversible, periplasmatic | (4-hydroxyphenyl)acetaldehyde [periplasm] + H+ [periplasm] <-> (4-hydroxyphenyl)acetaldehyde [cytosol] + H+ [cytosol] | several | - | - | -
5-Fluorouracil diffusion extracellular to periplasm | 5-Fluorouracil [extracellular space] <-> 5-Fluorouracil [periplasm] | several | - | - | -
5-Fluorouracil transport via Faciliated Diffusion, periplasmatic | 5-Fluorouracil [periplasm] <-> 5-Fluorouracil [cytosol] | several | - | - | -
7-Aminoclonazepam diffusion extracellular to periplasm | 7-Aminoclonazepam [extracellular space] <-> 7-Aminoclonazepam [periplasm] | several | - | - | -
7-Aminoclonazepam transport, reversible, hypothetical reaction, periplasmatic | 7-Aminoclonazepam [periplasm] <-> 7-Aminoclonazepam [cytosol] | several | - | - | -
N-acetyl-D-glucosamine diffusion extracellular to periplasm | N-acetyl-D-glucosamine [extracellular space] <-> N-acetyl-D-glucosamine [periplasm] | several | - | - | -
N-acetylglucosamine transport via proton symport irreversible, periplasmatic | N-acetyl-D-glucosamine [periplasm] + H+ [periplasm] -> N-acetyl-D-glucosamine [cytosol] + H+ [cytosol] | several | - | - | -
N-Acetyl-D-glucosamine transport via PEP:Pyr PTS, periplasmatic | N-acetyl-D-glucosamine [periplasm] + Phosphoenolpyruvate [cytosol] -> N-acetyl-D-glucosamine 6-phosphate(2-) [cytosol] + Pyruvate [cytosol] | several | - | - | -
Transport of Pyruvate Reversible via Proton Symport, periplasmatic | H+ [periplasm] + Pyruvate [periplasm] <-> H+ [cytosol] + Pyruvate [cytosol] | several | - | - | -
cis-Aconitate diffusion extracellular to periplasm | cis-Aconitate [extracellular space] <-> cis-Aconitate [periplasm] | several | - | - | -
cis-Aconitate transport via proton symport irreversible, periplasmatic | cis-Aconitate [periplasm] + H+ [periplasm] -> cis-Aconitate [cytosol] + H+ [cytosol] | several | - | - | -
acetate diffusion extracellular to periplasm | Acetate [extracellular space] <-> Acetate [periplasm] | several | - | - | -
acetate transporter, periplasmatic | Acetate [periplasm] <-> Acetate [cytosol] | several | - | - | -
Adenosylcobalamin diffusion extracellular to periplasm | Adenosylcobalamin [extracellular space] <-> Adenosylcobalamin [periplasm] | several | - | - | -
Adenosylcobalamin transport via ABC system, periplasmatic | Adenosylcobalamin [periplasm] + ATP [cytosol] + H2O [cytosol] -> Adenosylcobalamin [cytosol] + ADP [cytosol] + H+ [cytosol] + phosphate [cytosol] | several | - | - | -
2-Oxoglutarate diffusion extracellular to periplasm | 2-Oxoglutarate [extracellular space] <-> 2-Oxoglutarate [periplasm] | several | - | - | -
2-oxoglutarate reversible transport via symport, periplasmatic | 2-Oxoglutarate [periplasm] + H+ [periplasm] <-> 2-Oxoglutarate [cytosol] + H+ [cytosol] | several | - | - | -
L-alanyl-L-aspartate diffusion extracellular to periplasm | L-alanyl-L-aspartate [extracellular space] <-> L-alanyl-L-aspartate [periplasm] | several | - | - | -
L-alanyl-L-aspartate transport via ABC system, periplasmatic | L-alanyl-L-aspartate [periplasm] + ATP [cytosol] + H2O [cytosol] -> ADP [cytosol] + L-alanyl-L-aspartate [cytosol] + H+ [cytosol] + phosphate [cytosol] | several | - | - | -
L-alanyl-L-glutamine diffusion extracellular to periplasm | L-alanyl-L-glutamine [extracellular space] <-> L-alanyl-L-glutamine [periplasm] | several | - | - | -
L-alanyl-L-glutamine transport via ABC system, periplasmatic | L-alanyl-L-glutamine [periplasm] + ATP [cytosol] + H2O [cytosol] -> ADP [cytosol] + L-alanyl-L-glutamine [cytosol] + H+ [cytosol] + phosphate [cytosol] | several | - | - | -
L-alanyl-L-glutamate diffusion extracellular to periplasm | L-alanyl-L-glutamate [extracellular space] <-> L-alanyl-L-glutamate [periplasm] | several | - | - | -
L-alanyl-L-glutamate transport via ABC system, periplasmatic | L-alanyl-L-glutamate [periplasm] + ATP [cytosol] + H2O [cytosol] -> ADP [cytosol] + L-alanyl-L-glutamate [cytosol] + H+ [cytosol] + phosphate [cytosol] | several | - | - | -
L-alanylglycine diffusion extracellular to periplasm | L-alanylglycine [extracellular space] <-> L-alanylglycine [periplasm] | several | - | - | -
L-alanylglycine transport via ABC system, periplasmatic | L-alanylglycine [periplasm] + ATP [cytosol] + H2O [cytosol] -> ADP [cytosol] + L-alanylglycine [cytosol] + H+ [cytosol] + phosphate [cytosol] | several | - | - | -
L-alanyl-L-histidine diffusion extracellular to periplasm | L-alanyl-L-histidine [extracellular space] <-> L-alanyl-L-histidine [periplasm] | several | - | - | -
L-alanyl-L-histidine transport via ABC system, periplasmatic | L-alanyl-L-histidine [periplasm] + ATP [cytosol] + H2O [cytosol] -> ADP [cytosol] + L-alanyl-L-histidine [cytosol] + H+ [cytosol] + phosphate [cytosol] | several | - | - | -
L-alanyl-L-leucine diffusion extracellular to periplasm | L-alanyl-L-leucine [extracellular space] <-> L-alanyl-L-leucine [periplasm] | several | - | - | -
L-alanyl-L-leucine transport via ABC system, periplasmatic | L-alanyl-L-leucine [periplasm] + ATP [cytosol] + H2O [cytosol] -> ADP [cytosol] + L-alanyl-L-leucine [cytosol] + H+ [cytosol] + phosphate [cytosol] | several | - | - | -
L-alanyl-L-threonine diffusion extracellular to periplasm | L-alanyl-L-threonine [extracellular space] <-> L-alanyl-L-threonine [periplasm] | several | - | - | -
L-alanyl-L-threonine transport via ABC system, periplasmatic | L-alanyl-L-threonine [periplasm] + ATP [cytosol] + H2O [cytosol] -> ADP [cytosol] + L-alanyl-L-threonine [cytosol] + H+ [cytosol] + phosphate [cytosol] | several | - | - | -
L-alanine diffusion extracellular to periplasm | L-alanine [extracellular space] <-> L-alanine [periplasm] | several | - | - | -
Transport of Alanine via Pat4, periplasmatic | L-alanine [periplasm] <-> L-alanine [cytosol] | several | - | - | -
L-alanine transport in via proton symport, periplasmatic | L-alanine [periplasm] + H+ [periplasm] -> L-alanine [cytosol] + H+ [cytosol] | several | - | - | -
Alanine-Sodium Symporter, periplasmatic | L-alanine [periplasm] + Sodium [periplasm] -> L-alanine [cytosol] + Sodium [cytosol] | several | - | - | -
Allantoin diffusion extracellular to periplasm | Allantoin [extracellular space] <-> Allantoin [periplasm] | several | - | - | -
Allatoin transport in via proton symport, periplasmatic | Allantoin [periplasm] + H+ [periplasm] <-> Allantoin [cytosol] + H+ [cytosol] | several | - | - | -
7-Amino Nitrozepam diffusion extracellular to periplasm | 7-Amino Nitrozepam [extracellular space] <-> 7-Amino Nitrozepam [periplasm] | several | - | - | -
7-Amino Nitrozepam transport, reversible, hypothetical reaction, periplasmatic | 7-Amino Nitrozepam [periplasm] <-> 7-Amino Nitrozepam [cytosol] | several | - | - | -
L-arabinose diffusion extracellular to periplasm | L-arabinose [extracellular space] <-> L-arabinose [periplasm] | several | - | - | -
L-arabinose transport via ABC system, periplasmatic | L-arabinose [periplasm] + ATP [cytosol] + H2O [cytosol] -> ADP [cytosol] + L-arabinose [cytosol] + H+ [cytosol] + phosphate [cytosol] | several | 3.6.3.17 | - | -
Arbutin diffusion extracellular to periplasm | Arbutin [extracellular space] <-> Arbutin [periplasm] | several | - | - | -
arbutin transport via PEP:Pyr PTS, periplasmatic | Arbutin [periplasm] + Phosphoenolpyruvate [cytosol] -> Arbutin 6-phosphate [cytosol] + Pyruvate [cytosol] | several | - | - | -
L-asparagine diffusion extracellular to periplasm | L-asparagine [extracellular space] <-> L-asparagine [periplasm] | several | - | - | -
L-asparagine reversible transport via proton symport, periplasmatic | L-asparagine [periplasm] + H+ [periplasm] <-> L-asparagine [cytosol] + H+ [cytosol] | several | - | - | -
arsenite diffusion extracellular to periplasm | arsenite [extracellular space] <-> arsenite [periplasm] | several | - | - | -
arsenite transport via diffusion, periplasmatic | arsenite [periplasm] <-> arsenite [cytosol] | several | - | - | -
arsenate diffusion extracellular to periplasm | arsenate [extracellular space] <-> arsenate [periplasm] | several | - | - | -
Arsenate transport via permease, periplasmatic | arsenate [periplasm] <-> arsenate [cytosol] | several | - | - | -
L-aspartate diffusion extracellular to periplasm | L-aspartate [extracellular space] <-> L-aspartate [periplasm] | several | - | - | -
L-aspartate transport via ABC system, periplasmatic | L-aspartate [periplasm] + ATP [cytosol] + H2O [cytosol] -> ADP [cytosol] + L-aspartate [cytosol] + H+ [cytosol] + phosphate [cytosol] | several | 3.6.3.21 | - | -
L-aspartate reversible transport via proton symport, periplasmatic | L-aspartate [periplasm] + H+ [periplasm] <-> L-aspartate [cytosol] + H+ [cytosol] | several | - | - | -
Aspartate transport via proton symport (2 H) irreversible, periplasmatic | L-aspartate [periplasm] + 2 H+ [periplasm] -> L-aspartate [cytosol] + 2 H+ [cytosol] | several | - | - | -
(R)-3-hydroxybutyrate diffusion extracellular to periplasm | (R)-3-hydroxybutyrate [extracellular space] <-> (R)-3-hydroxybutyrate [periplasm] | several | - | - | -
Transport of (R)-3-hydroxybutanoate [extraorganism-cytosol](passive), periplasmatic | (R)-3-hydroxybutyrate [periplasm] <-> (R)-3-hydroxybutyrate [cytosol] | several | - | - | -
N(alpha)-Benzyloxycarbonyl-L-leucine transport via proton symport, periplasmatic | N(alpha)-Benzyloxycarbonyl-L-leucine [periplasm] + H+ [periplasm] <-> N(alpha)-Benzyloxycarbonyl-L-leucine [cytosol] + H+ [cytosol] | several | - | - | -
butanesulfonate diffusion extracellular to periplasm | butanesulfonate [extracellular space] <-> butanesulfonate [periplasm] | several | - | - | -
butanesulfonate transport via ABC system, periplasmatic | ATP [cytosol] + butanesulfonate [periplasm] + H2O [cytosol] -> ADP [cytosol] + butanesulfonate [cytosol] + H+ [cytosol] + phosphate [cytosol] | several | - | - | -
Benzamide transport via proton symport, periplasm | Benzamide [periplasm] + H+ [periplasm] <-> Benzamide [cytosol] + H+ [cytosol] | several | - | - | -
beta-glucuronidase reaction product export Benzoate, periplasmatic | benzoate [cytosol] -> benzoate [periplasm] | several | - | - | -
benzoate diffusion extracellular to periplasm | benzoate [extracellular space] <-> benzoate [periplasm] | several | - | - | -
chenodeoxycholate diffusion extracellular to periplasm | chenodeoxycholate [extracellular space] <-> chenodeoxycholate [periplasm] | several | - | - | -
calcium(2+) diffusion extracellular to periplasm | calcium(2+) [extracellular space] <-> calcium(2+) [periplasm] | several | 3.6.3.8 | - | -
Calcium transport via proton antiport, irreversible, periplasmatic | calcium(2+) [periplasm] + H+ [cytosol] -> calcium(2+) [cytosol] + H+ [periplasm] | several | - | - | -
Cob(I)alamin diffusion extracellular to periplasm | Cob(I)alamin [extracellular space] <-> Cob(I)alamin [periplasm] | several | - | - | -
Cob(1)alamin transport via ABC system, periplasmatic | ATP [cytosol] + Cob(I)alamin [periplasm] + H2O [cytosol] -> ADP [cytosol] + Cob(I)alamin [cytosol] + H+ [cytosol] + phosphate [cytosol] | several | 3.6.3.33 | - | -
Cob(II)alamin diffusion extracellular to periplasm | Cob(II)alamin [extracellular space] <-> Cob(II)alamin [periplasm] | several | - | - | -
Cob(II)alamin transport via ABC system, periplasmatic | ATP [cytosol] + Cob(II)alamin [periplasm] + H2O [cytosol] -> ADP [cytosol] + Cob(II)alamin [cytosol] + H+ [cytosol] + phosphate [cytosol] | several | - | - | -
cadmium transport out via ABC system, periplasmatic | ATP [cytosol] + Cadmium [cytosol] + H2O [cytosol] -> ADP [cytosol] + Cadmium [periplasm] + H+ [cytosol] + phosphate [cytosol] | several | - | - | -
cadmium transport out via antiport, reversible, periplasmatic | Cadmium [cytosol] + H+ [periplasm] + potassium [periplasm] <-> Cadmium [periplasm] + H+ [cytosol] + potassium [cytosol] | several | - | - | -
Cadmium diffusion extracellular to periplasm | Cadmium [extracellular space] <-> Cadmium [periplasm] | several | - | - | -
potassium transport via uniport reversible (facilitated diffusion), periplasmatic | potassium [periplasm] <-> potassium [cytosol] | several | - | - | -
ZN2t4, periplasmatic | H+ [periplasm] + potassium [periplasm] + Zinc [cytosol] <-> H+ [cytosol] + potassium [cytosol] + Zinc [periplasm] | several | - | - | -
Zinc diffusion extracellular to periplasm | Zinc [extracellular space] <-> Zinc [periplasm] | several | - | - | -
zinc transport via ABC system, periplasmatic | ATP [cytosol] + H2O [cytosol] + Zinc [periplasm] -> ADP [cytosol] + H+ [cytosol] + phosphate [cytosol] + Zinc [cytosol] | several | 3.6.3.5 | - | -
L-cysteinylglycine diffusion extracellular to periplasm | L-cysteinylglycine [extracellular space] <-> L-cysteinylglycine [periplasm] | several | - | - | -
L-cysteinylglycine transport via ABC system, periplasmatic | ATP [cytosol] + L-cysteinylglycine [periplasm] + H2O [cytosol] -> ADP [cytosol] + L-cysteinylglycine [cytosol] + H+ [cytosol] + phosphate [cytosol] | several | - | - | -
Chloramphenicol diffusion extracellular to periplasm | Chloramphenicol [extracellular space] <-> Chloramphenicol [periplasm] | several | - | - | -
Chloramphenicol transport, reversible, hypothetical reaction, periplasmatic | Chloramphenicol [periplasm] <-> Chloramphenicol [cytosol] | several | - | - | -
Cholate diffusion extracellular to periplasm | Cholate [extracellular space] <-> Cholate [periplasm] | several | - | - | -
Choline diffusion extracellular to periplasm | Choline [extracellular space] <-> Choline [periplasm] | several | - | - | -
choline transport via proton symport, reversible, periplasmatic | Choline [periplasm] + H+ [periplasm] <-> Choline [cytosol] + H+ [cytosol] | several | - | - | -
Citrate diffusion extracellular to periplasm | Citrate [extracellular space] <-> Citrate [periplasm] | several | - | - | -
citrate transport in via proton symport, periplasmatic | Citrate [periplasm] + H+ [periplasm] -> Citrate [cytosol] + H+ [cytosol] | several | - | - | -
Chloride diffusion extracellular to periplasm | Chloride [extracellular space] <-> Chloride [periplasm] | several | - | - | -
Major Facilitator(MFS) TCDB:2.A.1.14.6, periplasmatic | Chloride [periplasm] <-> Chloride [cytosol] | several | - | - | -
carbon dioxide diffusion extracellular to periplasm | CO2 [extracellular space] <-> CO2 [periplasm] | several | - | - | -
CO2 Transporter via Diffusion, periplasmatic | CO2 [periplasm] <-> CO2 [cytosol] | several | - | - | -
Co2+ diffusion extracellular to periplasm | Co2+ [extracellular space] <-> Co2+ [periplasm] | several | - | - | -
cobalt transport in/out via permease (no H+), periplasmatic | Co2+ [cytosol] <-> Co2+ [periplasm] | several | - | - | -
cytosine diffusion extracellular to periplasm | cytosine [extracellular space] <-> cytosine [periplasm] | several | - | - | -
cytosine transport in via proton symport, periplasmatic | cytosine [periplasm] + H+ [periplasm] -> cytosine [cytosol] + H+ [cytosol] | several | - | - | -
Cu2+ diffusion extracellular to periplasm | Cu2+ [extracellular space] <-> Cu2+ [periplasm] | several | - | - | -
Copper transport via ABC system, periplasmatic | ATP [cytosol] + Cu2+ [periplasm] + H2O [cytosol] -> ADP [cytosol] + Cu2+ [cytosol] + H+ [cytosol] + phosphate [cytosol] | several | - | - | -
Copper export via ATPase, periplasmatic | ATP [cytosol] + Cu2+ [cytosol] + H2O [cytosol] -> ADP [cytosol] + Cu2+ [periplasm] + H+ [cytosol] + phosphate [cytosol] | several | - | - | -
Clonazepam diffusion extracellular to periplasm | Clonazepam [extracellular space] <-> Clonazepam [periplasm] | several | - | - | -
Clonazepam transport, reversible, hypothetical reaction, periplasmatic | Clonazepam [periplasm] <-> Clonazepam [cytosol] | several | - | - | -
deoxycholic acid diffusion extracellular to periplasm | deoxycholic acid [extracellular space] <-> deoxycholic acid [periplasm] | several | - | - | -
Gemcitabine diffusion extracellular to periplasm | Gemcitabine [extracellular space] <-> Gemcitabine [periplasm] | several | - | - | -
Gemcitabine (2,2-difluorodeoxycytidine) Purine nucleoside ABC transporter, periplasmatic | ATP [cytosol] + Gemcitabine [periplasm] + H2O [cytosol] -> ADP [cytosol] + Gemcitabine [cytosol] + H+ [cytosol] + phosphate [cytosol] | several | - | - | -
2,2-Difluorodeoxyuridine export, periplasmatic | 2,2-Difluorodeoxyuridine [cytosol] -> 2,2-Difluorodeoxyuridine [periplasm] | several | - | - | -
2,2-Difluorodeoxyuridine diffusion extracellular to periplasm | 2,2-Difluorodeoxyuridine [extracellular space] <-> 2,2-Difluorodeoxyuridine [periplasm] | several | - | - | -
glycochenodeoxycholate diffusion extracellular to periplasm | glycochenodeoxycholate [extracellular space] <-> glycochenodeoxycholate [periplasm] | several | - | - | -
5,6-Dihydro-5-fluorouracil diffusion extracellular to periplasm | 5,6-Dihydro-5-fluorouracil [extracellular space] <-> 5,6-Dihydro-5-fluorouracil [periplasm] | several | - | - | -
2,3-dihydroxicinnamic acid diffusion extracellular to periplasm | 2,3-dihydroxicinnamic acid [extracellular space] <-> 2,3-dihydroxicinnamic acid [periplasm] | several | - | - | -
2,3-dihydroxicinnamic acid transport in via proton symport reversible, periplasmatic | 2,3-dihydroxicinnamic acid [periplasm] + H+ [periplasm] <-> 2,3-dihydroxicinnamic acid [cytosol] + H+ [cytosol] | several | - | - | -
3-(2,3-Dihydroxyphenyl)propanoate diffusion extracellular to periplasm | 3-(2,3-Dihydroxyphenyl)propanoate [extracellular space] <-> 3-(2,3-Dihydroxyphenyl)propanoate [periplasm] | several | - | - | -
3-(2,3-Dihydroxyphenyl)propanoate transport in via proton symport reversible, periplasmatic | 3-(2,3-Dihydroxyphenyl)propanoate [periplasm] + H+ [periplasm] <-> 3-(2,3-Dihydroxyphenyl)propanoate [cytosol] + H+ [cytosol] | several | - | - | -
2-deoxy-D-ribose diffusion extracellular to periplasm | 2-deoxy-D-ribose [extracellular space] <-> 2-deoxy-D-ribose [periplasm] | several | - | - | -
Deoxyribose transport via ABC system, periplasmatic | ATP [cytosol] + 2-deoxy-D-ribose [periplasm] + H2O [cytosol] -> ADP [cytosol] + 2-deoxy-D-ribose [cytosol] + H+ [cytosol] + phosphate [cytosol] | several | - | - | -
etha[c] diffusion extracellular to periplasm | Ethanolamine [extracellular space] <-> Ethanolamine [periplasm] | several | - | - | -
Ethanolamine transport in via proton symport, periplasmatic | Ethanolamine [periplasm] + H+ [periplasm] -> Ethanolamine [cytosol] + H+ [cytosol] | several | - | - | -
ethanesulfonate diffusion extracellular to periplasm | ethanesulfonate [extracellular space] <-> ethanesulfonate [periplasm] | several | - | - | -
ethanesulfonate transport via ABC system, periplasmatic | ATP [cytosol] + ethanesulfonate [periplasm] + H2O [cytosol] -> ADP [cytosol] + ethanesulfonate [cytosol] + H+ [cytosol] + phosphate [cytosol] | several | - | - | -
5-Fluorocytosine diffusion extracellular to periplasm | 5-Fluorocytosine [extracellular space] <-> 5-Fluorocytosine [periplasm] | several | - | - | -
5-fluorocytosine transport via Faciliated Diffusion, periplasmatic | 5-Fluorocytosine [periplasm] <-> 5-Fluorocytosine [cytosol] | several | - | - | -
Fe3+ diffusion extracellular to periplasm | Fe3+ [extracellular space] <-> Fe3+ [periplasm] | several | - | - | -
iron (III) transport via ABC system, periplasmatic | ATP [cytosol] + Fe3+ [periplasm] + H2O [cytosol] -> ADP [cytosol] + Fe3+ [cytosol] + H+ [cytosol] + phosphate [cytosol] | several | 3.6.3.30 | - | -
D-Fructose diffusion extracellular to periplasm | D-Fructose [extracellular space] <-> D-Fructose [periplasm] | several | - | - | -
D-fructose transport via PEP:Pyr PTS, periplasmatic | D-Fructose [periplasm] + Phosphoenolpyruvate [cytosol] -> D-Fructose 1-phosphate [cytosol] + Pyruvate [cytosol] | several | - | - | -
L-fucose diffusion extracellular to periplasm | L-fucose [extracellular space] <-> L-fucose [periplasm] | several | - | - | -
L-fucose transport via proton symport (2 per proton), periplasmatic | 2 L-fucose [periplasm] + H+ [periplasm] <-> 2 L-fucose [cytosol] + H+ [cytosol] | several | - | - | -
Fumarate diffusion extracellular to periplasm | Fumarate [extracellular space] <-> Fumarate [periplasm] | several | - | - | -
Fumarate transport via proton symport (2 H), periplasmatic | Fumarate [periplasm] + 2 H+ [periplasm] -> Fumarate [cytosol] + 2 H+ [cytosol] | several | - | - | -
Fumarate transport via diffusion, periplasmatic | Fumarate [cytosol] <-> Fumarate [periplasm] | several | - | - | -
D-Galactonate diffusion extracellular to periplasm | D-Galactonate [extracellular space] <-> D-Galactonate [periplasm] | several | - | - | -
D-galactonate transport via proton symport, reversible, periplasmatic | D-Galactonate [periplasm] + H+ [periplasm] <-> D-Galactonate [cytosol] + H+ [cytosol] | several | - | - | -
D-Galactarate diffusion extracellular to periplasm | D-Galactarate [extracellular space] <-> D-Galactarate [periplasm] | several | - | - | -
galactarate transport in via proton symport, periplasmatic | D-Galactarate [periplasm] + H+ [periplasm] <-> D-Galactarate [cytosol] + H+ [cytosol] | several | - | - | -
galactitol diffusion extracellular to periplasm | galactitol [extracellular space] <-> galactitol [periplasm] | several | - | - | -
Galactitol transport via PEP:Pyr PTS, periplasmatic | galactitol [periplasm] + Phosphoenolpyruvate [cytosol] -> Galactitol 1-phosphate [cytosol] + Pyruvate [cytosol] | several | - | - | -
galacturonate transport in via proton symport, periplasmatic | D-Galacturonate [cytosol] + H+ [cytosol] <-> D-Galacturonate [periplasm] + H+ [periplasm] | several | - | - | -
D-Galacturonate diffusion extracellular to periplasm | D-Galacturonate [extracellular space] <-> D-Galacturonate [periplasm] | several | - | - | -
D-Galactose diffusion extracellular to periplasm | D-Galactose [extracellular space] <-> D-Galactose [periplasm] | several | - | - | -
D-galactose transport via ABC system, periplasmatic | ATP [cytosol] + D-Galactose [periplasm] + H2O [cytosol] -> ADP [cytosol] + D-Galactose [cytosol] + H+ [cytosol] + phosphate [cytosol] | several | 3.6.3.17 | - | -
Galactose Transport (Uniport), periplasmatic | D-Galactose [periplasm] <-> D-Galactose [cytosol] | several | - | - | -
D-Galactose Transport via Proton Symport, periplasmatic | D-Galactose [periplasm] + 2 H+ [periplasm] -> D-Galactose [cytosol] + 2 H+ [cytosol] | several | - | - | -
D-Glucosamine diffusion extracellular to periplasm | D-Glucosamine [extracellular space] <-> D-Glucosamine [periplasm] | several | - | - | -
D-glucosamine transport via PEP:Pyr PTS, periplasmatic | D-Glucosamine [periplasm] + Phosphoenolpyruvate [cytosol] -> D-Glucosamine 6-phosphate [cytosol] + Pyruvate [cytosol] | several | - | - | -
glucosamine transport (proton symport), periplasmatic | D-Glucosamine [periplasm] + H+ [periplasm] <-> D-Glucosamine [cytosol] + H+ [cytosol] | several | - | - | -
Glycocholate diffusion extracellular to periplasm | glycocholate [extracellular space] <-> glycocholate [periplasm] | several | - | - | -
D-gluconate diffusion extracellular to periplasm | D-gluconate [extracellular space] <-> D-gluconate [periplasm] | several | - | - | -
D-gluconate transport via proton symport, reversible, periplasmatic | D-gluconate [periplasm] + H+ [periplasm] <-> D-gluconate [cytosol] + H+ [cytosol] | several | - | - | -
D-glucarate(2-) diffusion extracellular to periplasm | D-glucarate(2-) [extracellular space] <-> D-glucarate(2-) [periplasm] | several | - | - | -
glucarate transport in via proton symport, periplasmatic | D-glucarate(2-) [periplasm] + H+ [periplasm] <-> D-glucarate(2-) [cytosol] + H+ [cytosol] | several | - | - | -
D-glucuronate diffusion extracellular to periplasm | D-glucuronate [extracellular space] <-> D-glucuronate [periplasm] | several | - | - | -
glucuronate transport in via proton symport, periplasmatic | D-glucuronate [periplasm] + H+ [periplasm] <-> D-glucuronate [cytosol] + H+ [cytosol] | several | - | - | -
D-glucose diffusion extracellular to periplasm | D-glucose [extracellular space] <-> D-glucose [periplasm] | several | - | - | -
D-glucose transport via ABC system, periplasmatic | ATP [cytosol] + D-glucose [periplasm] + H2O [cytosol] -> ADP [cytosol] + D-glucose [cytosol] + H+ [cytosol] + phosphate [cytosol] | several | 3.6.3.17 | - | -
D-glucose transport via PEP:Pyr PTS, periplasmatic | D-glucose [periplasm] + Phosphoenolpyruvate [cytosol] -> D-Glucose 6-phosphate [cytosol] + Pyruvate [cytosol] | several | - | - | -
D-glucose transport in via proton symport, periplasmatic | D-glucose [periplasm] + H+ [periplasm] -> D-glucose [cytosol] + H+ [cytosol] | several | - | - | -
L-glutamine diffusion extracellular to periplasm | L-glutamine [extracellular space] <-> L-glutamine [periplasm] | several | - | - | -
L-glutamate diffusion extracellular to periplasm | L-glutamate [extracellular space] <-> L-glutamate [periplasm] | several | - | - | -
L-glutamate transport via ABC system, periplasmatic | ATP [cytosol] + L-glutamate [periplasm] + H2O [cytosol] -> ADP [cytosol] + L-glutamate [cytosol] + H+ [cytosol] + phosphate [cytosol] | several | 3.6.3.21 | - | -
L-glutamate transport via proton symport, reversible, periplasmatic | L-glutamate [periplasm] + H+ [periplasm] <-> L-glutamate [cytosol] + H+ [cytosol] | several | - | - | -
Major Facilitator (Mfs) Tcdb:2.A.18.6.3, periplasmatic | L-glutamate [periplasm] + Sodium [periplasm] -> L-glutamate [cytosol] + Sodium [cytosol] | several | - | - | -
Glycyl-L-asparagine diffusion extracellular to periplasm | Glycyl-L-asparagine [extracellular space] <-> Glycyl-L-asparagine [periplasm] | several | - | - | -
Glycyl-L-asparagine transport via ABC system, periplasmatic | ATP [cytosol] + Glycyl-L-asparagine [periplasm] + H2O [cytosol] -> ADP [cytosol] + Glycyl-L-asparagine [cytosol] + H+ [cytosol] + phosphate [cytosol] | several | - | - | -
Glycyl-L-aspartate diffusion extracellular to periplasm | Glycyl-L-aspartate [extracellular space] <-> Glycyl-L-aspartate [periplasm] | several | - | - | -
Glycyl-L-aspartate transport via ABC system, periplasmatic | ATP [cytosol] + Glycyl-L-aspartate [periplasm] + H2O [cytosol] -> ADP [cytosol] + Glycyl-L-aspartate [cytosol] + H+ [cytosol] + phosphate [cytosol] | several | - | - | -
glycine betaine diffusion extracellular to periplasm | glycine betaine [extracellular space] <-> glycine betaine [periplasm] | several | - | - | -
Glycine betaine transport via ABC system, periplasmatic | ATP [cytosol] + glycine betaine [periplasm] + H2O [cytosol] -> ADP [cytosol] + glycine betaine [cytosol] + H+ [cytosol] + phosphate [cytosol] | several | - | - | -
Glycerol 3-phosphate diffusion extracellular to periplasm | Glycerol 3-phosphate [extracellular space] <-> Glycerol 3-phosphate [periplasm] | several | - | - | -
sn-Glycerol 3-phosphate transport via ABC system, periplasmatic | ATP [cytosol] + Glycerol 3-phosphate [periplasm] + H2O [cytosol] -> ADP [cytosol] + Glycerol 3-phosphate [cytosol] + H+ [cytosol] + phosphate [cytosol] | several | 3.6.3.20 | - | -
Gly-Cys diffusion extracellular to periplasm | Gly-Cys [extracellular space] <-> Gly-Cys [periplasm] | several | - | - | -
Gly-Cys ABC transporter, periplasmatic | ATP [cytosol] + Gly-Cys [periplasm] + H2O [cytosol] -> ADP [cytosol] + Gly-Cys [cytosol] + H+ [cytosol] + phosphate [cytosol] | several | - | - | -
Glycerol diffusion extracellular to periplasm | Glycerol [extracellular space] <-> Glycerol [periplasm] | several | - | - | -
Glycerol Transport via Channel, periplasmatic | Glycerol [cytosol] <-> Glycerol [periplasm] | several | - | - | -
Glycyl-L-glutamine diffusion extracellular to periplasm | Glycyl-L-glutamine [extracellular space] <-> Glycyl-L-glutamine [periplasm] | several | - | - | -
Glycyl-L-glutamine transport via ABC system, periplasmatic | ATP [cytosol] + Glycyl-L-glutamine [periplasm] + H2O [cytosol] -> ADP [cytosol] + Glycyl-L-glutamine [cytosol] + H+ [cytosol] + phosphate [cytosol] | several | - | - | -